Lysine biosynthesis in Mannheimia haemolytica M42548
Subsystem of Path2Models BMID000000142234, a genome-scale metabolic model of Mannheimia haemolytica M42548. It holds 14 reactions and 12 genes.
The model assigns no subsystems; reactions are grouped by the KEGG pathway of their KEGG reaction, so a group may be only a fragment of its pathway. Arrows are two-way because the pipeline did not curate directions.

1. ATP:L-aspartate 4-phosphotransferase, EC 2.7.2.4
   ATP + L-aspartate(1-) <-> 4-phosphonato-L-aspartic acid(2-) + ADP  (intracellular)
   Genes: MHH_c19740 or MHH_c26940

2. L-Aspartate-4-semialdehyde:NADP+ oxidoreductase (phosphorylating), EC 1.2.1.11
   H(+) + 4-phosphonato-L-aspartic acid(2-) + NADPH <-> L-aspartate 4-semialdehyde + NADP(+) + phosphate  (intracellular)
   Genes: MHH_c16370

3. L-Homoserine:NAD+ oxidoreductase, EC 1.1.1.3
   H(+) + NADH(2-) + L-aspartate 4-semialdehyde <-> L-homoserine zwitterion + NAD(+)  (intracellular)
   Genes: MHH_c26940

4. L-homoserine:NADP+ oxidoreductase, EC 1.1.1.3
   H(+) + L-aspartate 4-semialdehyde + NADPH <-> L-homoserine zwitterion + NADP(+)  (intracellular)
   Genes: MHH_c26940

5. 2,3,4,5-Tetrahydrodipicolinate:NADP+ oxidoreductase, EC 1.3.1.26
   H(+) + NADPH + (S)-2,3-dihydrodipicolinate <-> (S)-2,3,4,5-tetrahydrodipicolinate(2-) + NADP(+)  (intracellular)
   Genes: MHH_c20340

6. 2,3,4,5-Tetrahydrodipicolinate:NAD+ oxidoreductase, EC 1.3.1.26
   H(+) + NADH(2-) + (S)-2,3-dihydrodipicolinate <-> (S)-2,3,4,5-tetrahydrodipicolinate(2-) + NAD(+)  (intracellular)
   Genes: MHH_c20340

7. Succinyl-CoA:2,3,4,5-tetrahydropyridine-2,6-dicarboxylate N-succinyltransferase, EC 2.3.1.117
   H2O + (S)-2,3,4,5-tetrahydrodipicolinate(2-) + succinyl-CoA(5-) <-> CoA + L-2-succinylamino-6-oxoheptanedioate(3-)  (intracellular)
   Genes: MHH_c08100

8. N-Succinyl-L-2,6-diaminoheptanedioate:2-oxoglutarate amino-transferase, EC 2.6.1.17
   L-2-succinylamino-6-oxoheptanedioate(3-) + L-glutamate <-> N-(3-carboxylatopropionyl)-LL-2,6-diaminopimelate(2-) + 2-oxoglutarate  (intracellular)
   Genes: MHH_c26470

9. N-Succinyl-LL-2,6-diaminoheptanedioate amidohydrolase, EC 3.5.1.18
   succinate(2-) + (2S,6S)-2,6-diaminopimelic acid dizwitterion <-> N-(3-carboxylatopropionyl)-LL-2,6-diaminopimelate(2-) + H2O  (intracellular)
   Genes: MHH_c02520

10. L-aspartate-4-semialdehyde hydro-lyase [adding pyruvate and cyclizing; (2S,4S)-4-hydroxy-2,3,4,5-tetrahydrodipicolinate-forming], EC 4.3.3.-, 4.3.3.7
   pyruvate + L-aspartate 4-semialdehyde <-> H(+) + H2O + (4S)-4-hydroxy-2,3,4,5-tetrahydro-(2S)-dipicolinate  (intracellular)
   Genes: MHH_c13710

11. UDP-N-acetylmuramoyl-L-alanyl-D-glutamyl-meso-2,6-diaminoheptanedioate:D-alanyl-D-alanine ligase(ADP-forming), EC 6.3.2.10, 6.3.2.15
   H(+) + UDP-N-acetylmuramoyl-L-alanyl-D-glutamyl-6-carboxy-L-lysyl-D-alanyl-D-alanine + ADP + phosphate <-> UDP-N-acetylmuramoyl-L-alanyl-D-gamma-glutamyl-meso-2,6-diaminoheptanedioate(4-) + ATP + D-alanyl-D-alanine  (intracellular)
   Genes: MHH_c00750

12. UDP-N-acetylmuramoyl-L-alanyl-D-glutamate:(L)-meso-2,6-diaminoheptanedioate gamma-ligase (ADP-forming), EC 6.3.2.13
   H(+) + UDP-N-acetylmuramoyl-L-alanyl-D-gamma-glutamyl-meso-2,6-diaminoheptanedioate(4-) + ADP + phosphate <-> ATP + meso-2,6-diaminopimelic acid dizwitterion + UDP-N-acetylmuramoyl-L-alanyl-D-glutamate(4-)  (intracellular)
   Genes: MHH_c00740

13. LL-2,6-Diaminoheptanedioate 2-epimerase, EC 5.1.1.7
   (2S,6S)-2,6-diaminopimelic acid dizwitterion <-> meso-2,6-diaminopimelic acid dizwitterion  (intracellular)
   Genes: MHH_c06770

14. meso-2,6-diaminoheptanedioate carboxy-lyase (L-lysine-forming), EC 4.1.1.20
   H(+) + meso-2,6-diaminopimelic acid dizwitterion <-> CO(2) + L-lysinium(1+)  (intracellular)
   Genes: MHH_c04440